Alanine, aspartate and glutamate metabolism in Saccharomyces cerevisiae S288C
Subsystem of The Consensus Genome-Scale Metabolic Model of Yeast (hongzhonglu/digital_cell_course), a genome-scale metabolic model of Saccharomyces cerevisiae S288C. It holds 12 reactions and 13 genes.

- 1-pyrroline-5-carboxylate + 2 H2O + NAD => H+ + L-glutamate + NADH in the mitochondrion. 1-pyrroline-5-carboxylate dehydrogenase (EC 1.2.1.88), encoded by PUT2 [YHR037W]. PMID 387737. rxnDirection curated (PR #227)
- 2-oxoglutarate + L-alanine <=> L-glutamate + pyruvate in the mitochondrion. L-alanine transaminase (EC 2.6.1.2), encoded by ALT1 [YLR089C].
- 2-oxoglutarate + L-aspartate <=> L-glutamate + oxaloacetate in the peroxisome. aspartate transaminase (EC 2.6.1.1), encoded by AAT2 [YLR027C]. PMID 9288922.
- H2O + 2-Oxoglutaramate <=> 2-oxoglutarate + ammonium in the cytoplasm. Monoamide of a dicarboxylic acid amidohydrolase (EC 3.5.1.3), encoded by NIT3 [YLR351C]. added after new annotation (PR #142)
- 2-oxoglutarate + gamma-aminobutyrate => L-glutamate + succinic semialdehyde in the cytoplasm. 4-aminobutyrate transaminase (EC 2.6.1.19), encoded by UGA1 [YGR019W]. PMID 10590462.
- 2-oxoglutarate + L-aspartate <=> L-glutamate + oxaloacetate in the cytoplasm. aspartate transaminase (EC 2.6.1.1), encoded by AAT2 [YLR027C]. PMID 1859361.
- ammonium + ATP + L-glutamate => ADP + H+ + L-glutamine + phosphate in the cytoplasm. glutamine synthetase (EC 6.3.1.2), encoded by GLN1 [YPR035W]. PMID 9611819.
- ATP + H2O + L-aspartate + L-glutamine => AMP + diphosphate + H+ + L-asparagine + L-glutamate in the cytoplasm. asparagine synthase (glutamine-hydrolysing) (EC 6.3.5.4), encoded by ASN2 [YGR124W] or ASN1 [YPR145W]. PMID 9881155.
- H2O + L-asparagine => ammonium + L-aspartate in the cytoplasm. L-asparaginase (EC 3.5.1.1), encoded by ASP1 [YDR321W]. PMID 8026756.
- 2-oxoglutarate + L-alanine <=> L-glutamate + pyruvate in the cytoplasm. L-Alanine:2-oxoglutarate aminotransferase (EC 2.6.1.2), encoded by ALT2 [YDR111C]. added after new annotation (PR #142)
- H2O + NADP(+) + succinic semialdehyde => 2 H+ + NADPH + succinate in the cytoplasm. succinate-semialdehyde dehydrogenase (NADP) (EC 1.2.1.16), encoded by UGA2 [YBR006W]. PMID 11031268.
- 2-oxoglutarate + ammonium + H+ + NADPH => H2O + L-glutamate + NADP(+) in the cytoplasm. glutamate dehydrogenase (NADP) (EC 1.4.1.4), encoded by GDH3 [YAL062W] or GDH1 [YOR375C].